Fatty Acid Degradation in Granulicatella adiacens ATCC 49175
Subsystem of . (ModelSEED/MicrobiomeNotebooks), a genome-scale metabolic model of Granulicatella adiacens ATCC 49175. It holds 9 reactions and 2 genes.
The model file names no subsystems; reactions are grouped by the subsystem or pathway that their identifiers have in BiGG, VMH, KEGG or MetaCyc, so a group may be only a fragment of its pathway.

reaction | equation | compartment | EC | gene rule | PMID
Octanoyl-CoA:oxygen 2-oxidoreductase | FAD + H+ + Octanoyl-CoA <=> FADH2 + (2E)-Octenoyl-CoA | cytosol | 1.3.3.6, 1.3.99.-, 1.3.99.13 | DELAEA_00645 | -
Lauroyl-CoA:(acceptor) 2,3-oxidoreductase | FAD + H+ + Lauroyl-CoA <=> FADH2 + (2E)-Dodecenoyl-CoA | cytosol | 1.3.3.6, 1.3.99.-, 1.3.99.13 | DELAEA_00645 | -
Acetyl-CoA:acetyl-CoA C-acetyltransferase | 2 Acetyl-CoA <=> CoA + Acetoacetyl-CoA | cytosol | 2.3.1.9 | DELAEA_02010 or DELAEA_02010 | -
Decanoyl-CoA:(acceptor) 2,3-oxidoreductase | FAD + H+ + Decanoyl-CoA <=> FADH2 + (2E)-Decenoyl-CoA | cytosol | 1.3.3.6, 1.3.99.-, 1.3.99.13 | DELAEA_00645 | -
Glutaryl-CoA:(acceptor) 2,3-oxidoreductase (decarboxylating) | FAD + H+ + Glutaryl-CoA => CO2 + Crotonyl-CoA + FADH2 | cytosol | 1.3.99.7 | DELAEA_00645 | -
Butanoyl-CoA:oxygen 2-oxidoreductase | Crotonyl-CoA + FADH2 => FAD + H+ + Butyryl-CoA | cytosol | 1.3.3.6, 1.3.8.1, 1.3.99.- | DELAEA_00645 | -
Tetradecanoyl-CoA:(acceptor) 2,3-oxidoreductase | FAD + H+ + Myristoyl-CoA <=> FADH2 + (2E)-Tetradecenoyl-CoA | cytosol | 1.3.3.6, 1.3.99.-, 1.3.99.13 | DELAEA_00645 | -
Palmitoyl-CoA:oxygen 2-oxidoreductase | FAD + H+ + Palmitoyl-CoA <=> FADH2 + (2E)-Hexadecenoyl-CoA | cytosol | 1.3.3.6, 1.3.8.9, 1.3.99.- | DELAEA_00645 | -
Hexanoyl-CoA:(acceptor) 2,3-oxidoreductase | FAD + H+ + Hexanoyl-CoA <=> FADH2 + (2E)-Hexenoyl-CoA | cytosol | 1.3.3.6, 1.3.8.1, 1.3.99.- | DELAEA_00645 | -